One subsystem of KBase model GCF_000317695.1, a genome-scale metabolic model of Anabaena cylindrica PCC 7122: 9 reactions and 6 genes.
The model file names no subsystems; reactions are grouped by the subsystem or pathway that their identifiers have in BiGG, VMH, KEGG or MetaCyc, so a group may be only a fragment of its pathway.

reaction | equation | compartment | EC | gene rule | PMID
ATP:alpha-D-glucose-1-phosphate adenylyltransferase | ATP + Glucose-1-phosphate <=> PPi + ADPglucose | cytosol | 2.7.7.27 | ANACY_RS16465 | -
alpha,alpha-Trehalose:orthophosphate beta-D-glucosyltransferase | Phosphate + TRHL <=> D-Glucose + beta-D-Glucose 1-phosphate | cytosol | 2.4.1.64 | ANACY_RS20920 | -
Amylomaltase (maltotetraose) | Maltose + Maltotetraose <=> D-Glucose + Maltopentaose | cytosol | 2.4.1.25, 2.4.1.8, 3.2.1.20 | ANACY_RS13180 | -
Maltose:phosphate 1-beta-D-glucosyltransferase | Phosphate + Maltose <=> D-Glucose + beta-D-Glucose 1-phosphate | cytosol | 2.4.1.8 | ANACY_RS20920 | -
Amylomaltase (maltopentaose) | Maltose + Maltopentaose <=> D-Glucose + Maltohexaose | cytosol | 2.4.1.25, 2.4.1.8, 3.2.1.20 | ANACY_RS13180 | -
Amylomaltase (maltotriose) | Maltose + Amylotriose <=> D-Glucose + Maltotetraose | cytosol | 2.4.1.25, 2.4.1.8, 3.2.1.20 | ANACY_RS13180 | -
alpha,alpha-Trehalose glucohydrolase | H2O + TRHL <=> 2 D-Glucose | cytosol | 3.2.1.28 | ANACY_RS05860 or ANACY_RS05860 | -
beta-D-Glucose 1-phosphate 1,6-phosphomutase | beta-D-Glucose 1-phosphate <=> beta-D-Glucose 6-phosphate | cytosol | 5.4.2.6 | ANACY_RS02995 | -
CTP:alpha-D-glucose-1-phosphate cytidylyltransferase | CTP + Glucose-1-phosphate <=> PPi + CDP-glucose | cytosol | 2.7.7.33 | ANACY_RS01445 | -

Genes: ANACY_RS13180, ANACY_RS16465, ANACY_RS20920, ANACY_RS02995, ANACY_RS01445, ANACY_RS05860

Subsystem: Starch and sucrose metabolism